Saccharomyces cerevisiae-M-839.6428285154682 (SandraCastilloPriego/CarveFungi): Valine, leucine and isoleucine biosynthesis
Organism: Saccharomyces cerevisiae
7 reactions and 6 genes.
The model file names no subsystems; reactions are grouped by the subsystem or pathway that their identifiers have in BiGG, VMH, KEGG or MetaCyc, so a group may be only a fragment of its pathway.

1. (2R,3S)-3-isopropylmalate:NAD+ oxidoreductase (1.1.1.85)
   3-carboxy-2-hydroxy-4-methylpentanoate + NAD(1-) → 3-carboxy-4-methyl-2-oxopentanoate + H+ + NADH(2-)  (cytosol)
   Genes: NP_009911.2

2. pyruvate:2-oxobutanoate acetaldehydetransferase (decarboxylating) (2.2.1.6)
   2-oxobutanoate + H+ + pyruvate → (S)-2-acetyl-2-hydroxybutanoate + carbon dioxide  (mitochondrion)
   Genes: NP_013826.1

3. acetyl-CoA:3-methyl-2-oxobutanoate C-acetyltransferase (thioester-hydrolysing. carboxymethyl-forming);3-Carboxy-3-hydroxy-4-methylpentanoate 3-methyl-2-oxobutanoate-lyase (CoA-acetylating) (2.3.3.13)
   3-methyl-2-oxobutanoate + acetyl-CoA(4-) + water → 3-carboxy-3-hydroxy-4-methylpentanoate + coenzyme A(4-)  (cytosol)
   Genes: NP_014295.1

4. 2-Isopropylmalate hydro-lyase (4.2.1.33)
   3-carboxy-3-hydroxy-4-methylpentanoate ⇌ 2-isopropylmaleate(2-) + water + H+  (cytosol)
   Genes: NP_011506.1

5. (R)-2.3-Dihydroxy-3-methylbutanoate hydro-lyase (4.2.1.9)
   (R)-2,3-dihydroxy-3-methylbutanoate → 3-methyl-2-oxobutanoate + water  (mitochondrion)
   Genes: NP_012550.1

6. acetyl-CoA:3-methyl-2-oxobutanoate C-acetyltransferase (thioester-hydrolysing. carboxymethyl-forming);3-Carboxy-3-hydroxy-4-methylpentanoate 3-methyl-2-oxobutanoate-lyase (CoA-acetylating) (2.3.3.13)
   3-methyl-2-oxobutanoate + acetyl-CoA(4-) + water → 3-Carboxy-3-hydroxy-4-methylpentanoate + coenzyme A(4-)  (mitochondrion)
   Genes: NP_014751.1

7. (R)-2.3-Dihydroxy-3-methylpentanoate hydro-lyase (4.2.1.9)
   (2R,3R)-2,3-dihydroxy-3-methylpentanoate → (S)-3-methyl-2-oxopentanoate + water  (mitochondrion)
   Genes: NP_012550.1

Genes: NP_009911.2, NP_013826.1, NP_014295.1, NP_014751.1, NP_011506.1, NP_012550.1